Carbon metabolism - Streptococcus thermophilus ASCC 1275
KEGG pathway sthe01200
Organism: Streptococcus thermophilus ASCC 1275 (Prokaryotes > Bacteria > Bacilli > Streptococcus)
Projected from a reference pathway through KEGG orthologs, so not all of it need apply to this organism.
Only part of this genome's gene assignments is listed here.
Class: Pathway map

Carbon metabolism is the most basic aspect of life. This map presents an overall view of central carbon metabolism, where the number of carbons is shown for each compound denoted by a circle, excluding a cofactor (CoA, CoM, THF, or THMPT) that is replaced by an asterisk. The map contains carbon utilization pathways of glycolysis (map00010), pentose phosphate pathway (map00030), and citrate cycle (map00020), and six known carbon fixation pathways (map00710 and map00720) as well as some pathways of methane metabolism (map00680). The six carbon fixation pathways are: (1) reductive pentose phosphate cycle (Calvin cycle) in plants and cyanobacteria that perform oxygenic photosynthesis, (2) reductive citrate cycle in photosynthetic green sulfur bacteria and some chemolithoautotrophs, (3) 3-hydroxypropionate bi-cycle in photosynthetic green nonsulfur bacteria, two variants of 4-hydroxybutyrate pathways in Crenarchaeota called (4) hydroxypropionate-hydroxybutyrate cycle and (5) dicarboxylate-hydroxybutyrate cycle, and (6) reductive acetyl-CoA pathway in methanogenic bacteria.

Glycolysis (Embden-Meyerhof pathway), glucose => pyruvate (module M00001, complete in this genome)
Step 1: alpha-D-Glucose => alpha-D-Glucose 6-phosphate. ATP + alpha-D-Glucose <=> ADP + alpha-D-Glucose 6-phosphate (R01786, EC 2.7.1.2). Catalysed by glucokinase: T303_04850.
Step 2: alpha-D-Glucose 6-phosphate <=> D-Fructose 6-phosphate (R13199, EC 5.3.1.9). Catalysed by glucose-6-phosphate isomerase: T303_02195.
Step 3: D-Fructose 6-phosphate => D-Fructose 1,6-bisphosphate. ATP + D-Fructose 6-phosphate <=> ADP + D-Fructose 1,6-bisphosphate (R00756, EC 2.7.1.11). Catalysed by 6-phosphofructokinase 1: T303_06845.
Step 4: D-Fructose 1,6-bisphosphate <=> Glycerone phosphate + D-Glyceraldehyde 3-phosphate (R01068, EC 4.1.2.13). Catalysed by fructose-bisphosphate aldolase, class II: T303_00465.
Step 5: Glycerone phosphate <=> D-Glyceraldehyde 3-phosphate. D-Glyceraldehyde 3-phosphate <=> Glycerone phosphate (R01015, EC 5.3.1.1). Catalysed by triosephosphate isomerase (TIM): T303_03545.
Step 6: D-Glyceraldehyde 3-phosphate <=> 3-Phospho-D-glyceroyl phosphate. D-Glyceraldehyde 3-phosphate + Orthophosphate + NAD+ <=> 3-Phospho-D-glyceroyl phosphate + NADH + H+ (R01061, EC 1.2.1.12). Catalysed by glyceraldehyde 3-phosphate dehydrogenase (phosphorylating): T303_09765.
Step 7: 3-Phospho-D-glyceroyl phosphate <=> 3-Phospho-D-glycerate. ATP + 3-Phospho-D-glycerate <=> ADP + 3-Phospho-D-glyceroyl phosphate (R01512, EC 2.7.2.3). Catalysed by phosphoglycerate kinase: T303_09735.
Step 8: 3-Phospho-D-glycerate <=> 2-Phospho-D-glycerate. 2-Phospho-D-glycerate <=> 3-Phospho-D-glycerate (R01518, EC 5.4.2.11). Catalysed by 2,3-bisphosphoglycerate-dependent phosphoglycerate mutase: T303_06885.
Step 9: 2-Phospho-D-glycerate <=> Phosphoenolpyruvate. 2-Phospho-D-glycerate <=> Phosphoenolpyruvate + H2O (R00658, EC 4.2.1.11). Catalysed by enolase 1/2/3: T303_04345.
Step 10: Phosphoenolpyruvate => Pyruvate. ATP + Pyruvate <=> ADP + Phosphoenolpyruvate (R00200, EC 2.7.1.40). Catalysed by pyruvate kinase: T303_06840.

Serine biosynthesis, glycerate-3P => serine (module M00020, complete in this genome)
Step 1: 3-Phospho-D-glycerate => 3-Phosphonooxypyruvate. 3-Phospho-D-glycerate + NAD+ <=> 3-Phosphonooxypyruvate + NADH + H+ (R01513, EC 1.1.1.95). Catalysed by D-3-phosphoglycerate dehydrogenase / 2-oxoglutarate reductase: T303_08465.
Step 2: 3-Phosphonooxypyruvate => O-Phospho-L-serine. O-Phospho-L-serine + 2-Oxoglutarate <=> 3-Phosphonooxypyruvate + L-Glutamate (R04173, EC 2.6.1.52). Catalysed by phosphoserine aminotransferase: T303_08475.
Step 3: O-Phospho-L-serine => L-Serine. O-Phospho-L-serine + H2O <=> L-Serine + Orthophosphate (R00582, EC 3.1.3.3). Catalysed by phosphoserine phosphatase: T303_08420.

Citrate cycle, first carbon oxidation, oxaloacetate => 2-oxoglutarate (module M00010, complete in this genome)
Step 1: Oxaloacetate + Acetyl-CoA <=> Citrate. Citrate + CoA <=> Acetyl-CoA + H2O + Oxaloacetate (R00351, EC 2.3.3.5). Catalysed by 2-methylcitrate synthase: T303_07280.
Step 2: Citrate => Isocitrate. Citrate <=> cis-Aconitate + H2O (R01325, EC 4.2.1.3). Catalysed by aconitate hydratase A / 2-methylisocitrate dehydratase: T303_07285. Then: Isocitrate <=> cis-Aconitate + H2O (R01900, EC 4.2.1.3). Catalysed by aconitate hydratase A / 2-methylisocitrate dehydratase: T303_07285. Alternatively: Citrate <=> Isocitrate (R01324, EC 4.2.1.3). Catalysed by aconitate hydratase A / 2-methylisocitrate dehydratase: T303_07285.
Step 3: Isocitrate => 2-Oxoglutarate. Isocitrate + NADP+ <=> Oxalosuccinate + NADPH + H+ (R01899, EC 1.1.1.42). Catalysed by isocitrate dehydrogenase: T303_07275. Then: Oxalosuccinate <=> 2-Oxoglutarate + CO2 (R00268, EC 1.1.1.42). Catalysed by isocitrate dehydrogenase: T303_07275. Alternatively: Isocitrate + NADP+ <=> 2-Oxoglutarate + CO2 + NADPH + H+ (R00267, EC 1.1.1.42). Catalysed by isocitrate dehydrogenase: T303_07275.

Cysteine biosynthesis, serine => cysteine (module M00021, complete in this genome)
Step 1: L-Serine => O-Acetyl-L-serine. L-Serine + Acetyl-CoA <=> O-Acetyl-L-serine + CoA (R00586, EC 2.3.1.30). Catalysed by serine O-acetyltransferase: T303_01665.
Step 2: O-Acetyl-L-serine + Hydrogen sulfide => L-Cysteine. O-Acetyl-L-serine + Hydrogen sulfide <=> L-Cysteine + Acetate (R00897, EC 2.5.1.47). Catalysed by cysteine synthase: T303_02960.

Phosphate acetyltransferase-acetate kinase pathway, acetyl-CoA => acetate (module M00579, complete in this genome)
Step 1: Acetyl-CoA <=> Acetyl phosphate. Acetyl-CoA + Orthophosphate <=> CoA + Acetyl phosphate (R00230, EC 2.3.1.8). Catalysed by phosphate acetyltransferase: eutD (T303_08140).
Step 2: Acetyl phosphate <=> Acetate. ATP + Acetate <=> ADP + Acetyl phosphate (R00315, EC 2.7.2.1). Catalysed by acetate kinase: T303_00220.

Reductive pentose phosphate cycle (Calvin cycle) (module M00165, partly present)
Step 1: CO2 + D-Ribulose 1,5-bisphosphate => 3-Phospho-D-glycerate. Reaction R00024.
Step 2: 3-Phospho-D-glycerate <=> 3-Phospho-D-glyceroyl phosphate. Reaction R01512 (T303_09735), as in step 7 of module M00001.
Step 3: 3-Phospho-D-glyceroyl phosphate <=> D-Glyceraldehyde 3-phosphate. Reaction R01061 (T303_09765), as in step 6 of module M00001.
Step 4: D-Glyceraldehyde 3-phosphate <=> Glycerone phosphate. Reaction R01015 (T303_03545), as in step 5 of module M00001.
Step 5: D-Glyceraldehyde 3-phosphate + Glycerone phosphate <=> D-Fructose 1,6-bisphosphate. Reaction R01068 (T303_00465), as in step 4 of module M00001.
Step 6: D-Fructose 1,6-bisphosphate => D-Fructose 6-phosphate. Reaction R00762.
Step 7: D-Fructose 6-phosphate + D-Glyceraldehyde 3-phosphate <=> D-Erythrose 4-phosphate + D-Xylulose 5-phosphate (R01067, EC 2.2.1.1). Catalysed by transketolase: T303_02705.
Step 8: D-Erythrose 4-phosphate + Glycerone phosphate => Sedoheptulose 1,7-bisphosphate. Sedoheptulose 1,7-bisphosphate <=> Glycerone phosphate + D-Erythrose 4-phosphate (R01829, EC 4.1.2.13). Catalysed by fructose-bisphosphate aldolase, class II: T303_00465.
Step 9: From the product of step 7: D-Erythrose 4-phosphate + D-Fructose 6-phosphate <=> Sedoheptulose 7-phosphate + D-Glyceraldehyde 3-phosphate. Reaction R08575.
Step 10: From the product of step 8: Sedoheptulose 1,7-bisphosphate => Sedoheptulose 7-phosphate. Reaction R01845.
Step 11: Sedoheptulose 7-phosphate + D-Glyceraldehyde 3-phosphate <=> D-Ribose 5-phosphate + D-Xylulose 5-phosphate (R01641, EC 2.2.1.1). Catalysed by transketolase: T303_02705.
Step 12: D-Ribose 5-phosphate <=> D-Ribulose 5-phosphate (R01056, EC 5.3.1.6). Catalysed by ribose 5-phosphate isomerase A: T303_06460.
Step 13: From the product of step 11: D-Xylulose 5-phosphate <=> D-Ribulose 5-phosphate. D-Ribulose 5-phosphate <=> D-Xylulose 5-phosphate (R01529, EC 5.1.3.1). Catalysed by ribulose-phosphate 3-epimerase: T303_09805.
Step 14: D-Ribulose 5-phosphate => D-Ribulose 1,5-bisphosphate. Reaction R01523.

Further reactions
  Acetyl-CoA => Malonyl-CoA. ATP + Acetyl-CoA + HCO3- <=> ADP + Orthophosphate + Malonyl-CoA (R00742, EC 6.4.1.2). Catalysed by acetyl-CoA carboxylase, biotin carboxylase subunit: T303_03115; acetyl-CoA carboxylase carboxyl transferase subunit alpha: T303_03125; acetyl-CoA carboxylase carboxyl transferase subunit beta: T303_03120; acetyl-CoA carboxylase biotin carboxyl carrier protein: T303_03105.
  Phosphoenolpyruvate => Oxaloacetate. Orthophosphate + Oxaloacetate <=> H2O + Phosphoenolpyruvate + CO2 (R00345, EC 4.1.1.31). Catalysed by phosphoenolpyruvate carboxylase: T303_04815.
  Glycine => L-Serine. 5,10-Methylenetetrahydrofolate + Glycine + H2O <=> Tetrahydrofolate + L-Serine (R00945, EC 2.1.2.1). Catalysed by glycine hydroxymethyltransferase: glyA (T303_04975).
  Glycine => Ammonia. Glycine + Tetrahydrofolate + NAD+ <=> 5,10-Methylenetetrahydrofolate + Ammonia + CO2 + NADH + H+ (R01221, EC 1.4.1.27). Catalysed by dihydrolipoyl dehydrogenase: T303_06180.
  Formate + Tetrahydrofolate => 10-Formyltetrahydrofolate. Tetrahydrofolate + Formate + ATP <=> ADP + Orthophosphate + 10-Formyltetrahydrofolate (R00943, EC 6.3.4.3). Catalysed by formate--tetrahydrofolate ligase: T303_05160.
  10-Formyltetrahydrofolate => 5,10-Methenyltetrahydrofolate. 5,10-Methenyltetrahydrofolate + H2O <=> 10-Formyltetrahydrofolate + H+ (R01655, EC 3.5.4.9). Catalysed by methylenetetrahydrofolate dehydrogenase (NADP+) / methenyltetrahydrofolate cyclohydrolase: T303_04230.
  5,10-Methenyltetrahydrofolate => 5,10-Methylenetetrahydrofolate. 5,10-Methylenetetrahydrofolate + NADP+ <=> 5,10-Methenyltetrahydrofolate + NADPH (R01220, EC 1.5.1.5). Catalysed by methylenetetrahydrofolate dehydrogenase (NADP+) / methenyltetrahydrofolate cyclohydrolase: T303_04230.
  5,10-Methylenetetrahydrofolate => 5-Methyltetrahydrofolate. 5-Methyltetrahydrofolate + NAD+ <=> 5,10-Methylenetetrahydrofolate + NADH + H+ (R07168, EC 1.5.1.54). Catalysed by methylenetetrahydrofolate reductase (NADH): T303_05135.
  Dihydrolipoylprotein => Lipoylprotein. Dihydrolipoylprotein + NAD+ <=> Lipoylprotein + NADH + H+ (R03815, EC 1.8.1.4). Catalysed by dihydrolipoyl dehydrogenase: T303_06180.
  (Z)-But-2-ene-1,2,3-tricarboxylate <=> (2S,3R)-3-Hydroxybutane-1,2,3-tricarboxylate. (2S,3R)-3-Hydroxybutane-1,2,3-tricarboxylate <=> (Z)-But-2-ene-1,2,3-tricarboxylate + H2O (R04425, EC 4.2.1.99). Catalysed by aconitate hydratase A / 2-methylisocitrate dehydratase: T303_07285.
  Pyruvate => Acetyl-CoA. Pyruvate + CoA + NAD+ <=> Acetyl-CoA + CO2 + NADH + H+ (R00209, EC 1.2.1.104). Catalysed by pyruvate dehydrogenase E1 component subunit alpha: T303_06195; pyruvate dehydrogenase E1 component subunit beta: T303_06190; dihydrolipoyl dehydrogenase: T303_06180; pyruvate dehydrogenase E2 component (dihydrolipoyllysine-residue acetyltransferase): T303_06185.
  D-Glyceraldehyde 3-phosphate => 3-Phospho-D-glycerate. D-Glyceraldehyde 3-phosphate + NADP+ + H2O <=> 3-Phospho-D-glycerate + NADPH + H+ (R01058, EC 1.2.1.9). Catalysed by glyceraldehyde-3-phosphate dehydrogenase (NADP+): T303_07255.
  2-Oxoglutarate => Succinyl-CoA. 2-Oxoglutarate + CoA + NAD+ <=> Succinyl-CoA + CO2 + NADH + H+ (R08549, EC 1.2.1.105). Catalysed by dihydrolipoyl dehydrogenase: T303_06180.
  alpha-D-Glucose 6-phosphate <=> beta-D-Fructose 6-phosphate (R02740, EC 5.3.1.9). Catalysed by glucose-6-phosphate isomerase: T303_02195.
  L-Serine => Ammonia + Pyruvate. L-Serine <=> Pyruvate + Ammonia (R00220, EC 4.3.1.17, 4.3.1.19). Catalysed by L-serine dehydratase: T303_07460; threonine dehydratase: T303_02005.

Modules complete in this genome
  Serine biosynthesis, glycerate-3P => serine (M00020)
  Cysteine biosynthesis, serine => cysteine (M00021)
  Citrate cycle, first carbon oxidation, oxaloacetate => 2-oxoglutarate (M00010)
  Glycolysis, core module involving three-carbon compounds (M00002)
  Glycolysis (Embden-Meyerhof pathway), glucose => pyruvate (M00001)
  Phosphate acetyltransferase-acetate kinase pathway, acetyl-CoA => acetate (M00579)
  Pyruvate oxidation, pyruvate => acetyl-CoA (M00307)
